AGORA2 Bacillus cereus BAG3O 2: Vitamin B6 metabolism
Organism: Bacillus cereus BAG3O 2
7 reactions and 10 genes.

reaction | equation | compartment | EC | gene rule | PMID
PERD: Erythronate 4-phosphate (4per) dehydrogenase | 4-Phospho-D-erythronate + NAD+ <=> H+ + NADH + 2-Oxo-3-hydroxy-4-phosphobutanoate | cytosol | 1.1.1.290 | 1053182.3.2347_4.peg | -
OHPBAT: O-Phospho-4-hydroxy-L-threonine:2-oxoglutarate aminotransferase | L-glutamate + 2-Oxo-3-hydroxy-4-phosphobutanoate <=> 2-Oxoglutarate + O-Phospho-4-hydroxy-L-threonine | cytosol | 2.6.1.52 | 1053182.3.2346.peg | -
4HTHRS: 4-Hydroxy-L-threonine synthase | H2O + O-Phospho-4-hydroxy-L-threonine => 4-Hydroxy-L-threonine + phosphate | cytosol | 4.2.3.1 | WP_000276433.1 or IE1_RS18420 | -
PLPS: Pyridoxine biosynthesis glutamine amidotransferase | Glyceraldehyde 3-phosphate + L-glutamine + D-ribulose 5-phosphate(2-) => L-glutamate + 3 H2O + H+ + phosphate + Pyridoxal 5-phosphate | cytosol | 2.4.2.- | IE1_RS00330 or IE1_RS00335 | -
PYDAMK: Pyridoxamine Kinase | ATP + Pyridoxamine => ADP + H+ + Pyridoxamine 5-phosphate | cytosol | 2.7.1.35 | WP_000612106.1 or IE1_RS18415 | -
PYDXK: Pyridoxal Kinase | ATP + Pyridoxal => ADP + H+ + Pyridoxal 5-phosphate | cytosol | 2.7.1.35 | 1053182.3.147_12.peg or 1053182.3.4861_12.peg | -
PYDXNK: Pyridoxine Kinase | ATP + Pyridoxine => ADP + H+ + Pyridoxine 5-phosphate | cytosol | 2.7.1.35 | IE1_RS18415 or WP_000612106.1 | -

Genes: WP_000276433.1, IE1_RS18420, 1053182.3.2346.peg, 1053182.3.2347_4.peg, IE1_RS00330, IE1_RS00335, WP_000612106.1, IE1_RS18415, 1053182.3.147_12.peg, 1053182.3.4861_12.peg